A KEGG organism pathway
Organism: Aeromonas hydrophila subsp. hydrophila AL09-71 (Prokaryotes > Bacteria > other Gammaproteobacteria > Aeromonas)
Genes are placed on KEGG's reference pathway by orthology. The organism may not use every step.

Genes
- V428_11260: D-alanine--D-alanine ligase [K01921; EC 6.3.2.4]
- alr (V428_05625): alanine racemase [K01775; EC 5.1.1.1]
- alr (V428_13910): alanine racemase [K01775; EC 5.1.1.1]
- murF (V428_21470): UDP-N-acetylmuramoyl-tripeptide--D-alanyl-D-alanine ligase [K01929; EC 6.3.2.10]
- V428_21465: phospho-N-acetylmuramoyl-pentapeptide-transferase [K01000; EC 2.7.8.13]
- murG (V428_21450): UDP-diphospho-muramoylpentapeptide beta-N-acetylglucosaminyltransferase [K02563; EC 2.4.1.227]

Name of this pathway: Vancomycin resistance - Aeromonas hydrophila subsp. hydrophila AL09-71
KEGG pathway ahr01502
Class: Human Diseases > Drug resistance: antimicrobial

Vancomycin (VCM) is a glycopeptide antibiotic agent that inhibits the synthesis of peptidolgycan in the production of bacterial cell walls. It is active in most Gram-positive bacteria and acts by binding to the D-Ala-D-Ala C-terminus of pentapeptide, thus blocking the addition of subunits to the peptidoglycan backbone. The resistance to VCM was first described among enterococci in the late 1980s in Europe. Subsequently, vancomycin-resistant enteococci (VRE) have been observed in many countries. The genes encoding resistance are carried on plasmids that can tranfer themselves from cell to cell and on tranponsons that can jump from plamids to the chromosome. Up to now, at least six resistance operon types are characterized, namely VanA, VanB, VanC, VanD, VanE and VanG. The VanA and VanB operons are detected on plasmids or in the chromosome, whereas the rest are found in the chromosome. In addition, Streptomyces, which is non-pathogenic, non-glycopeptide-producing actinomycete, also shows high-level resistance to VCM. In Streptomyces, novel genes (vanK and vanJ) are characterized with no counterparts found in the resistance clusters of pathogenic bacteria. The expression of vancomycin resistance pathway is induced by the VanS-VanR two component system, and D-Ala-D-Lac or D-Ala-D-Ser dipsipeptides are formed in place of D-Ala-D-Ala dipeptide. Thus, VCM cannot bind to pentadepsipeptide[D-Lac] or pentadepsipeptide[D-Ser]. The D-Ala-D-Lac variation shows high levels of resistance to VCM, especially in VanA type, wheras the D-Ala-D-Ser variation shows low levels of resistance. The modified pepidoglycan can interact with cross-linking enzymes (PBPs), thus cell wall is successfully formed.
